One subsystem of KBase model GCF_000017265.1, a genome-scale metabolic model of Phenylobacterium zucineum HLK1: 5 reactions and 5 genes.
The model file names no subsystems; reactions are grouped by the subsystem or pathway that their identifiers have in BiGG, VMH, KEGG or MetaCyc, so a group may be only a fragment of its pathway.

reaction | equation | compartment | EC | gene rule | PMID
maltose glucohydrolase | H2O + Maltose -> 2 D-Glucose | cytosol | 3.2.1.20 | PHZ_RS17405 | -
cellobiose glucohydrolase | H2O + CELB -> 2 beta-D-Glucose | cytosol | 3.2.1.21 | PHZ_RS16260 or PHZ_RS16245 | -
Trehalose-6-phosphate phosphohydrolase | H2O + Trehalose 6-phosphate -> Phosphate + TRHL | cytosol | 3.1.3.12 | PHZ_RS18050 | -
CTP:alpha-D-glucose-1-phosphate cytidylyltransferase | CTP + Glucose-1-phosphate <-> PPi + CDP-glucose | cytosol | 2.7.7.33 | PHZ_RS02675 | -
cellobiose glucohydrolase | H2O + CELB -> 2 D-Glucose | cytosol | 3.2.1.21, 3.2.1.74 | PHZ_RS16260 | -

Subsystem: Starch and sucrose metabolism